327277.0 (lanl/friendlyNets): Thiamine metabolism
Organism: Bifidobacterium crudilactis
11 reactions and 6 genes.
The model file names no subsystems; reactions are grouped by the subsystem or pathway that their identifiers have in BiGG, VMH, KEGG or MetaCyc, so a group may be only a fragment of its pathway.

- Pyruvate + H+ + Glyceraldehyde3-phosphate → CO2 + 1-deoxy-D-xylulose5-phosphate in the cytosol. 1-Deoxy-D-xylulose-5-phosphate pyruvate-lyase (carboxylating) (EC 2.2.1.7), no gene assigned.
- 4-Methyl-5--2-phosphoethyl-thiazole + 4-Amino-2-methyl-5-diphosphomethylpyrimidine → Thiamine phosphate + PPi in the cytosol. 2-methyl-4-amino-5-hydroxymethylpyrimidine-diphosphate:4-methyl-5-(2-phosphoethyl)-thiazole 2-methyl-4-aminopyridine-5-methenyltransferase (EC 2.5.1.3), encoded by NLT79868.1.
- H2O + Thiamine phosphate → Phosphate + Thiamin in the cytosol. thiamin monophosphate phosphohydrolase (EC 3.1.3.-, 3.1.3.100, 3.1.3.2), no gene assigned.
- Thiamin + ATP → TPP + AMP + H+ in the cytosol. ATP:thiamine diphosphotransferase (EC 2.7.6.2), encoded by NLT79905.1.
- H2O + Thiamin → 4-Methyl-5--2-hydroxyethyl-thiazole + H+ + Toxopyrimidine in the cytosol. Thiamin hydrolase (EC 3.5.99.2), encoded by NLT80501.1.
- Toxopyrimidine + ATP → 4-Amino-5-phosphomethyl-2-methylpyrimidine + ADP + H+ in the cytosol. ATP:4-amino-5-hydroxymethyl-2-methylpyrimidine 5-phosphotransferase (EC 2.7.1.49), encoded by NLT80503.1 or NLT80503.1.
- ATP + H+ + 4-Amino-5-phosphomethyl-2-methylpyrimidine → ADP + 4-Amino-2-methyl-5-diphosphomethylpyrimidine in the cytosol. ATP:4-amino-2-methyl-5-phosphomethylpyrimidine phosphotransferase (EC 2.7.4.7), encoded by NLT80503.1.
- 2-(2-Carboxy-4-methylthiazol-5-yl)ethyl phosphate + 2 H+ + 4-Amino-2-methyl-5-diphosphomethylpyrimidine → CO2 + PPi + Thiamine phosphate in the cytosol. thiamine-phosphate diphosphorylase (EC 2.5.1.3), encoded by NLT79868.1.
- S-Adenosyl-L-methionine + AIR ⇌ CO + 5'-Deoxyadenosine + Formate + L-Methionine + H+ + 4-Amino-5-phosphomethyl-2-methylpyrimidine in the cytosol. thiC (gene name) (EC 4.1.99.17), encoded by NLT80192.1.
- Toxopyrimidine → AIR in the cytosol. rxn02485, no gene assigned.
- ATP + 4-Methyl-5--2-hydroxyethyl-thiazole → ADP + H+ + 4-Methyl-5--2-phosphoethyl-thiazole in the cytosol. ATP:4-methyl-5-(2-hydroxyethyl)-thiazole 2-phosphotransferase (EC 2.7.1.50), encoded by NLT79867.1.